Sphingolipid metabolism in Helcococcus kunzii
Subsystem of 40091.23 (emmamglass/PATHGENN), a genome-scale metabolic model of Helcococcus kunzii. It holds 3 reactions and 14 genes.
The model file names no subsystems; reactions are grouped by the subsystem or pathway that their identifiers have in BiGG, VMH, KEGG or MetaCyc, so a group may be only a fragment of its pathway.
The model names genes by KEGG entries, such as lrs:PX52LOC_03356. These are probably homologs, not this organism's own genes.

reaction | equation | compartment | EC | gene rule | PMID
rxn15402_c: R06099 | LacCer + H2O <-> alpha-D-Galactose + Glucocerebroside | cytosol | 3.2.1.23 | lrs:PX52LOC_03356 or fsa:C5Q98_05980 or alus:STSP2_02529 or bbp:BBPR_0482 or siu:SII_0432 or cbv:U729_413 or bbf:BBB_0459 | -
rxn06798_c: Sulfatide sulfohydrolase | Sulfatide + H2O <-> Sulfate + Cerebroside + H+ | cytosol | 3.1.6.1, 3.1.6.8 | bip:Bint_1411 or est:DN752_22685 or vir:X953_15095 or plw:D5F53_12285 or vbl:L21SP4_02331 | -
rxn15443_c: Acylneuraminyl hydrolase | Cerebroside + 5-acetamido-3,5-dideoxy-D-glycero-beta-D-galacto-non-2-ulopyranosonate <-> GM4 + H2O | cytosol | 3.2.1.18 | tpyo:X956_00875 or sjj:SPJ_1586 | -

Genes: lrs:PX52LOC_03356, fsa:C5Q98_05980, alus:STSP2_02529, bbp:BBPR_0482, siu:SII_0432, cbv:U729_413, bbf:BBB_0459, bip:Bint_1411, est:DN752_22685, vir:X953_15095, plw:D5F53_12285, vbl:L21SP4_02331, tpyo:X956_00875, sjj:SPJ_1586